One subsystem of SRR9206196.asm1 (Gibbons-Lab/2021_microbiome_course_data), a genome-scale metabolic model of an organism or community that the file does not name: 3 reactions and 6 genes.
The model file names no subsystems; reactions are grouped by the subsystem or pathway that their identifiers have in BiGG, VMH, KEGG or MetaCyc, so a group may be only a fragment of its pathway.

- H+ [extracellular space] + Potassium [cytosol] -> H+ [cytosol] + Potassium [extracellular space]. Potassium transport out via proton antiport, encoded by k141_251_463. Rhea 29467, 29468; MetaNetX MNXR100939.
- Nitrite [cytosol] <-> Nitrite [extracellular space]. Nitrite transport, extracellular, encoded by k141_181_169. Rhea 28983, 28984; MetaNetX MNXR101912.
- Zinc [extracellular space] -> Zinc [cytosol]. Cation Diffusion Facilitator (Cdf) Tcdb:2.A.4.2.3, encoded by k141_271_34 or k141_271_447 or k141_28_169 or k141_65_86.

Genes: k141_251_463, k141_181_169, k141_271_34, k141_271_447, k141_28_169, k141_65_86

Subsystem: Channel-type facilitator